One subsystem of AGORA2 Escherichia coli KTE145, a genome-scale metabolic model of Escherichia coli KTE145, version 2.01: 31 reactions and 42 genes.

reaction | equation | compartment | EC | gene rule | PMID
acyl-CoA dehydrogenase (Isobutiryl-CoA) | 2 isobutyryl-CoA(4-) + O2 => 2 2-Methylprop-2-enoyl-CoA + 2 H2O | cytosol | 1.3.8.1 | WK5_RS21040 | -
(2S)-alpha-Leucine 2,3-aminomutase | L-leucine <=> (3R)-beta-Leucine | cytosol | - | WK5_RS11135 or WP_001298341.1 | -
dihydroxy-acid dehydratase (2,3-dihydroxy-3-methylbutanoate) | (R)-2,3-Dihydroxy-3-methylbutanoate => 3-methyl-2-oxobutanoate + H2O | cytosol | 4.2.1.9 | 1169390.3.4047.peg or 1169390.3.4667.peg | -
3-methyl-2-oxobutanoate synthase | 3-Carboxy-3-hydroxy-4-methylpentanoate + CoA + H+ <=> 3-methyl-2-oxobutanoate + Acetyl-CoA + H2O | cytosol | 2.3.3.13, 4.1.3.12 | 1169390.3.170.peg | -
Valine Transaminase | 2-Oxoglutarate + L-valine <=> 3-methyl-2-oxobutanoate + L-glutamate | cytosol | 2.6.1.42, 2.6.1.6 | 1169390.3.4046_18.peg | -
Valine-pyruvate aminotransferase, reversible | Pyruvate + L-valine <=> 3-methyl-2-oxobutanoate + L-alanine | cytosol | 2.6.1.66 | 1169390.3.3854.peg | -
Isoleucine Transaminase | 2-Oxoglutarate + L-isoleucine <=> 3-methyl-2-oxopentanoate + L-glutamate | cytosol | 2.6.1.42 | 1169390.3.4046_18.peg | -
2-oxoisovalerate dehydrogenase (acylating; 3-methyl-2-oxopentanoate) | 3-methyl-2-oxopentanoate + CoA + NAD+ => 2-methylbutanoyl-CoA(4-) + CO2 + NADH | cytosol | 1.2.1.25 | - | -
(S)-2-methylbutanoyl-CoA:oxygen 2,3-oxidoreductase | 2 2-methylbutanoyl-CoA(4-) + O2 => 2 2-methylcrotonoyl-CoA(4-) + 2 H2O | cytosol | 1.3.8.1 | WK5_RS21040 | -
Leucine Transaminase | 2-Oxoglutarate + L-leucine <=> 4-methyl-2-oxopentanoate + L-glutamate | cytosol | 2.6.1.42, 2.6.1.6, 2.6.1.67 | 1169390.3.4046_18.peg | -
2-oxoisovalerate dehydrogenase (acylating; 4-methyl-2-oxopentaoate) | 4-methyl-2-oxopentanoate + CoA + NAD+ <=> CO2 + Isovaleryl-CoA + NADH | cytosol | 1.2.1.25 | - | -
3 hydroxyisobutyrate dehydrogenase | 3-hydroxy-2-methylpropanoate + NAD+ => 2-methyl-3-oxopropanoate + H+ + NADH | cytosol | 1.1.1.31 | WK5_RS02995 or WK5_RS10780 | -
(2R,3S)-3-methylmalate:NAD+ oxidoreductase | D-erythro-3-Methylmalate + NAD+ => 2-Oxobutanoate + CO2 + NADH | cytosol | - | 1169390.3.169.peg | -
(S)-2-Aceto-2-hydroxybutanoate pyruvate-lyase (carboxylating) | 2-Oxobutanoate + Hydroxy ethyl Thiamin diphosphate <=> (S)-2-Aceto-2-hydroxybutanoate + Thiamine diphosphate | cytosol | 2.2.1.6 | 1169390.3.173_6.peg or 1169390.3.174_7.peg or 1169390.3.3788_7.peg or 1169390.3.3960_7.peg or 1169390.3.3961_6.peg or 1169390.3.4044_6.peg or 1169390.3.4045_7.peg | -
(S)-2-Aceto-2-hydroxybutanoate isomerase | (S)-2-Aceto-2-hydroxybutanoate <=> (R)-3-Hydroxy-3-methyl-2-oxopentanoate | cytosol | 1.1.1.86, 5.4.99.3 | (WK5_RS03450 or WP_001296589.1) or (WP_001296589.1 or WK5_RS03450) | -
(R)-2,3-Dihydroxy-3-methylpentanoate:NADP+ oxidoreductase | (R)-2,3-Dihydroxy-3-methylpentanoate + NADP+ <=> (R)-3-Hydroxy-3-methyl-2-oxopentanoate + H+ + NADPH | cytosol | 1.1.1.86 | (WP_001296589.1 or WK5_RS03450) or (WP_001296589.1 or WK5_RS03450) | -
ketol-acid reductoisomerase (2-Acetolactate) | (S)-2-Aceto-2-hydroxybutanoate + H+ + NADPH <=> (R)-2,3-Dihydroxy-3-methylpentanoate + NADP+ | cytosol | 1.1.1.86 | 1169390.3.4050.peg | -
Dihydroxy-acid dehydratase (2,3-dihydroxy-3-methylpentanoate) | (R)-2,3-Dihydroxy-3-methylpentanoate => 3-methyl-2-oxopentanoate + H2O | cytosol | 4.2.1.9 | 1169390.3.4047.peg or 1169390.3.4667.peg | -
pyruvatethiamin diphosphate acetaldehydetransferase | H+ + Pyruvate + Thiamine diphosphate => CO2 + Hydroxy ethyl Thiamin diphosphate | cytosol | 2.2.1.6 | ((WK5_RS0123950 or WK5_RS0123955 or WK5_RS03895 or WP_001350359.1 or WK5_RS21850 or WK5_RS03475) and (WK5_RS03890 or WK5_RS03480 or WK5_RS21855)) or WK5_RS21665 or (WP_001315617.1 or WP_000751618.1 or WP_000168476.1) | -
2-Acetolactate pyruvate-lyase (carboxylating) | (S)-2-Acetolactate + Thiamine diphosphate <=> Hydroxy ethyl Thiamin diphosphate + Pyruvate | cytosol | 2.2.1.6 | 1169390.3.173_6.peg or 1169390.3.174_7.peg or 1169390.3.3788_7.peg or 1169390.3.3960_7.peg or 1169390.3.3961_6.peg or 1169390.3.4044_6.peg or 1169390.3.4045_7.peg | -
acetolactate synthase | H+ + 2 Pyruvate => (S)-2-Acetolactate + CO2 | cytosol | 2.2.1.6 | WP_000751618.1 or WP_000168476.1 or WP_001315617.1 | -
(S)-2-Acetolactate isomerase | (S)-2-Acetolactate <=> 2-Oxo-3-hydroxyisovalerate | cytosol | 5.4.99.3, 1.1.1.86 | 1169390.3.4050.peg | -
ketol-acid reductoisomerase (2,3-dihydroxy-3-methylbutanoate) | (R)-2,3-Dihydroxy-3-methylbutanoate + NADP+ <=> 2-Oxo-3-hydroxyisovalerate + H+ + NADPH | cytosol | 1.1.1.86 | 1169390.3.4050.peg | -
ketol-acid reductoisomerase (2,3-dihydroxy-3-methylbutanoate) | (R)-2,3-Dihydroxy-3-methylbutanoate + NADP+ <=> (S)-2-Acetolactate + H+ + NADPH | cytosol | 1.1.1.86 | 1169390.3.4050.peg | -
Lipoamide synthase | S-Acetyldihydrolipoamide + Thiamine diphosphate => Hydroxy ethyl Thiamin diphosphate + lipoamide | cytosol | 1.2.4.1 | WK5_RS21665 | -
3-isopropylmalate dehydrogenase (EC 1.1.1.85) | 3-Carboxy-2-hydroxy-4-methylpentanoate + NAD+ <=> 3-Carboxy-4-methyl-2-oxopentanoate + H+ + NADH | cytosol | 1.1.1.85 | 1169390.3.169.peg | -
2-Oxo-4-methyl-3-carboxypentanoate decarboxylation | 3-Carboxy-4-methyl-2-oxopentanoate + H+ => 4-methyl-2-oxopentanoate + CO2 | cytosol | 1.1.1.85 | - | -
3-isopropylmalate dehydratase | 3-Carboxy-2-hydroxy-4-methylpentanoate <=> 2-Isopropylmaleate + H2O | cytosol | 4.2.1.33 | 1169390.3.167_16.peg or 1169390.3.168_15.peg | -
2-isopropylmalate hydratase | 2-Isopropylmaleate + H2O <=> 3-Carboxy-3-hydroxy-4-methylpentanoate | cytosol | 4.2.1.33 | 1169390.3.167_16.peg or 1169390.3.168_15.peg | -
2-Methylacetyl-CoA thiolase | 2-methylacetoacetyl-CoA(4-) + CoA => Acetyl-CoA + Propanoyl-CoA | cytosol | 2.3.1.16 | WP_000438714.1 or WK5_RS11340 or WK5_RS10775 or WP_000531977.1 or WK5_RS03000 | -
(2R,3S)-2-methylmalyl-CoA hydro-lyase (2-methylfumaryl-CoA-forming) | L-erythro-3-Methylmalyl-CoA <=> H2O + H+ + Mesaconyl-CoA | cytosol | - | WP_001519183.1 or WK5_RS10780 or WK5_RS02995 | -

Subsystem: Valine, leucine, and isoleucine metabolism